Fluorobenzoate degradation in Yersinia pestis bv. Antiqua (strain Antiqua)
Subsystem of Path2Models BMID000000141013, a genome-scale metabolic model of Yersinia pestis bv. Antiqua (strain Antiqua). It holds 2 reactions and 1 gene.
The model assigns no subsystems; reactions are grouped by the KEGG pathway of their KEGG reaction, so a group may be only a fragment of its pathway. Arrows are two-way because the pipeline did not curate directions.

- H2O + 4-Fluoromuconolactone <-> 2 H(+) + maleylacetate + fluoride in the intracellular. 4-fluoromuconolactone lactonohydrolase (EC 3.1.1.45), encoded by YPA_0237. KEGG R08121.
- H2O + 5-Fluoromuconolactone <-> 2 H(+) + maleylacetate + fluoride in the intracellular. 5-fluoromuconolactone lactonohydrolase (EC 3.1.1.45), encoded by YPA_0237. KEGG R08120.